modelseed (mishakula-group/BioEMMA_article), a genome-scale metabolic model of an organism or community that the file does not name: subsystems with one or two reactions
The model file names no subsystems; reactions are grouped by the subsystem or pathway that their identifiers have in BiGG, VMH, KEGG or MetaCyc, so a group may be only a fragment of its pathway.

Biosynthesis of siderophore group nonribosomal peptides
- H2O + Isochorismate -> Pyruvate + 2,3-Dihydroxy-2,3-dihydrobenzoate in the cytosol. Isochorismate pyruvate-hydrolase (EC 3.3.2.1), encoded by BJKHBEAE_03185 or BJKHBEAE_03185.
- NAD + 2,3-Dihydroxy-2,3-dihydrobenzoate -> NADH + H+ + 2,3-Dihydroxybenzoate in the cytosol. 2,3-dihydro-2,3-dihydroxybenzoate:NAD+ oxidoreductase (EC 1.3.1.28), encoded by BJKHBEAE_03184.

Benzoate degradation
- NADP + (S)-3-Hydroxybutyryl-CoA <-> NADPH + H+ + Acetoacetyl-CoA in the cytosol. (S)-3-Hydroxybutanoyl-CoA:NADP+ oxidoreductase (EC 1.1.1.157), encoded by BJKHBEAE_04011.

S-adenosyl-L-methionine cycle I
- S-Ribosylhomocysteine -> Homocysteine + 4-5-dihydroxy-2-3-pentanedione in the cytosol. S-ribosylhomocysteine lyase (EC 4.4.1.21), encoded by BJKHBEAE_00741.

glycerol-3-phosphate to cytochrome bo oxidase electron transfer
- Glycerol-3-phosphate + Ubiquinone-8 -> Glycerone-phosphate + Ubiquinol-8 in the cytosol. sn-glycerol 3-phosphate:ubiquinone-8 oxidoreductase (EC 1.1.5.3, 1.1.99.5), encoded by (BJKHBEAE_01066 and BJKHBEAE_01065) or BJKHBEAE_01064 or BJKHBEAE_02682.
- Glycerol-3-phosphate + 2-Demethylmenaquinone 8 -> Glycerone-phosphate + 2-Demethylmenaquinol 8 in the cytosol. anaerobic glycerol-3-phosphate dehydrogenase (EC 1.1.5.3, 1.1.99.5), encoded by (BJKHBEAE_01066 and BJKHBEAE_01065) or BJKHBEAE_02682.

superpathway of (Kdo)2-lipid A biosynthesis
- D-Arabinose5-phosphate <-> D-Ribulose5-phosphate in the cytosol. D-arabinose-5-phosphate aldose-ketose-isomerase (EC 5.3.1.13), encoded by BJKHBEAE_00758 or BJKHBEAE_02000.

(aminomethyl)phosphonate degradation
- H2O + PPi -> 2 Phosphate + H+ in the cytosol. diphosphate phosphohydrolase (EC 3.6.1.1), encoded by BJKHBEAE_02809.

Lipid A-core biosynthesis (E. coli K-12)
- 3 H+ + kdo2-lipid a + ADP-L-glycero-D-manno-heptose <-> ADP + heptosyl-kdo2-lipidA in the cytosol. heptosyltransferase I (LPS core synthesis) (EC 2.4.-.-), encoded by BJKHBEAE_02156.
- ADP-L-glycero-D-manno-heptose + heptosyl-kdo2-lipidA <-> ADP + heptosyl-heptosyl-kdo2-lipidA in the cytosol. heptosyltransferase II (LPS core synthesis) (EC 2.-.-.-), encoded by BJKHBEAE_02157.

D-arabinose degradation II
- D-Arabinose <-> D-Ribulose in the cytosol. D-arabinose aldose-ketose-isomerase (EC 5.3.1.3), encoded by BJKHBEAE_00854.

2-deoxy-D-glucose 6-phosphate degradation
- NAD + 2-Deoxy-D-gluconate <-> NADH + H+ + 3-Dehydro-2-deoxy-D-gluconate in the cytosol. 2-deoxy-D-gluconate 3-dehydrogenase (EC 1.1.1.125), encoded by BJKHBEAE_00893.
- H2O + 2-Deoxy-D-glucose 6-phosphate -> Phosphate + H+ + 2-Deoxy-D-glucose in the cytosol. 2-Deoxy-D-glucose 6-phosphate phosphohydrolase (EC 3.1.3.68), encoded by BJKHBEAE_00261.

spermine and spermidine degradation I
- Acetyl-CoA + Spermidine -> CoA + H+ + N1-Acetylspermidine in the cytosol. Spermidine acetyltransferase (EC 2.3.1.57), encoded by BJKHBEAE_00409.

Inositol phosphate metabolism
- H2O + Inositol 1-phosphate -> Phosphate + L-Inositol in the cytosol. 1D-myo-Inositol 1-phosphate phosphohydrolase (EC 3.1.3.25), encoded by BJKHBEAE_01171.
- H2O + Inositol 4-phosphate -> Phosphate + L-Inositol in the cytosol. 1D-myo-Inositol 4-phosphate phosphohydrolase (EC 3.1.3.25), encoded by BJKHBEAE_01171.

sporopollenin precursors biosynthesis
- H2O + Lauroyl-CoA -> CoA + H+ + ddca in the cytosol. lauroyl-CoA hydrolase (EC 3.1.2.2), encoded by BJKHBEAE_02518.

Cyanoamino acid metabolism
- L-Glutamate + L-3-Cyanoalanine <-> H2O + gamma-Glutamyl-beta-cyanoalanine in the cytosol. (5-Glutamyl)-peptide:amino-acid 5-glutamyltransferase (EC 2.3.2.2), encoded by BJKHBEAE_03917.

mixed acid fermentation
- Formate + H+ -> CO2 + H2 in the cytosol. Formate-hydrogen lyase, encoded by BJKHBEAE_00770 or BJKHBEAE_00772 or BJKHBEAE_00771 or BJKHBEAE_00769 or BJKHBEAE_00774 or BJKHBEAE_00773.

ketogluconate metabolism
- NADP + 2-Dehydro-D-gluconate <-> NADPH + H+ + 2,5-diketo-D-gluconate in the cytosol. 2-dehydro-D-gluconate:NADP+ 2-oxidoreductase (EC 1.1.1.274), encoded by BJKHBEAE_03506.
- NADPH + H+ + 2,5-diketo-D-gluconate <-> NADP + 5-Dehydrogluconate in the cytosol. 5-dehydro-D-gluconate:NADP+ 2-oxidoreductase (EC 1.1.1.-, 1.1.1.215), encoded by BJKHBEAE_03002.

L-lysine biosynthesis I
- Pyruvate + L-Aspartate4-semialdehyde -> 2 H2O + H+ + Dihydrodipicolinate in the cytosol. L-Aspartate-4-semialdehyde hydro-lyase (adding pyruvate and cyclizing) (EC 4.2.1.52), encoded by BJKHBEAE_01227.

glycerol degradation I
- Glycerol [cytosol] <-> Glycerol [extracellular]. glycerol transport in/out via diffusion reversible, encoded by BJKHBEAE_03223.

superpathway of phospholipid biosynthesis I (bacteria)
- Glycerol-3-phosphate + strcoa -> CoA + 1-octadecanoyl-sn-glycerol 3-phosphate in the cytosol. acyl-CoA:sn-glycerol-3-phosphate 1-O-acyltransferase (EC 2.3.1.15), encoded by BJKHBEAE_01726.

Aminobenzoate degradation
- H2O + Benzamide -> NH3 + Benzoate in the cytosol. Acylamide aminohydrolase (EC 3.5.1.4), encoded by BJKHBEAE_03795.
- H2O + 4-Nitrophenyl phosphate -> Phosphate + PNP in the cytosol. 4-Nitrophenyl phosphate phosphohydrolase (EC 3.1.3.1, 3.1.3.2, 3.1.3.41), encoded by BJKHBEAE_02450.

Carbon fixation pathways in prokaryotes
- NADPH + Acrylyl-CoA <-> NADP + Propionyl-CoA in the cytosol. propanoyl-CoA:NADP+ 2-oxidoreductase (EC 1.3.1.-, 1.3.1.84), encoded by BJKHBEAE_03458.
- Fumarate + FADH2 -> FAD + Succinate + H+ in the cytosol. Succinate:(acceptor) oxidoreductase (EC 1.3.99.1), encoded by BJKHBEAE_01843 or BJKHBEAE_01842 or BJKHBEAE_03645 or BJKHBEAE_03644.

Lipoic acid metabolism
- ATP + Lipoate -> PPi + Lipoyl-AMP in the cytosol. ATP:lipoate adenylyltransferase (EC 2.7.7.63), encoded by BJKHBEAE_02293.
- ATP + (R)-Lipoic acid -> PPi + Lipoyl-AMP in the cytosol. ATP:lipoate adenylyltransferase (EC 2.7.7.63), encoded by BJKHBEAE_02293.

superoxide radicals degradation
- O2 + H2O2 -> 2 H+ + 2 O2- in the cytosol. Superoxide:superoxide oxidoreductase (EC 1.15.1.1), encoded by BJKHBEAE_00334 or BJKHBEAE_03204 or BJKHBEAE_00344.

TCA cycle VII (acetate-producers)
- L-Malate + Ubiquinone-8 -> Oxaloacetate + Ubiquinol-8 in the cytosol. FAD-dependent malate dehydrogenase (EC 1.1.5.4, 1.1.99.16), encoded by BJKHBEAE_01097.

glucose and glucose-1-phosphate degradation
- H2O + Glucose-1-phosphate -> Phosphate + D-Glucose in the cytosol. D-Glucose-1-phosphate phosphohydrolase (EC 3.1.3.10), encoded by BJKHBEAE_03556 or BJKHBEAE_03599.

Butirosin and neomycin biosynthesis
- NADPH + FMN + 2 H+ -> NADP + FMNH2 in the cytosol. FMNH2:NADP+ oxidoreductase (EC 1.5.1.-, 1.5.1.29, 1.5.1.38), encoded by BJKHBEAE_00466.

Aminoacyl-tRNA biosynthesis
- ATP + L-Proline + tRNA(Pro) -> PPi + AMP + 2 H+ + L-Prolyl-tRNA(Pro) in the cytosol. L-Proline:tRNA(Pro) ligase (AMP-forming) (EC 6.1.1.15), encoded by BJKHBEAE_01686.

Tyrosine metabolism
- H2O + O2 + Tyramine -> NH3 + H2O2 + 4-Hydroxyphenylacetaldehyde in the cytosol. Tyramine:oxygen oxidoreductase(deaminating)(flavin-containing) (EC 1.4.3.21, 1.4.3.4, 1.4.3.6), encoded by BJKHBEAE_04002.

fructoselysine and psicoselysine degradation
- psicoselysine <-> fructoselysine in the cytosol. fructoselysine 3-epimerase (EC 5.1.3.41), encoded by BJKHBEAE_02734.
- ATP + fructoselysine -> ADP + Fructoselysine 6-phosphate in the cytosol. rxn11510 (EC 2.7.1.-, 2.7.1.218), encoded by BJKHBEAE_02733.

rubber biosynthesis
- Isopentenyldiphosphate + Farnesyldiphosphate -> PPi + H+ + trans,trans,cis-Geranylgeranyl diphosphate in the cytosol. Farnesyl diphosphate:Isopentenyl diphosphate farnesyl cistransferase (EC 2.5.1.-), encoded by BJKHBEAE_01664.

glycerol degradation V
- Phosphoenolpyruvate + Glycerone <-> Pyruvate + Glycerone-phosphate in the cytosol. Phosphoenolpyruvate:glycerone phosphotransferase (EC 2.7.1.121), encoded by BJKHBEAE_01469 or BJKHBEAE_01469 or BJKHBEAE_01469 or BJKHBEAE_01470 or BJKHBEAE_01292 or BJKHBEAE_01471 or BJKHBEAE_01469.

formaldehyde oxidation II (glutathione-dependent)
- NADP + S-(Hydroxymethyl)glutathione <-> NADPH + H+ + S-Formylglutathione in the cytosol. S-(hydroxymethyl)glutathione:NADP+ oxidoreductase (EC 1.1.1.284), encoded by BJKHBEAE_03370.

heterolactic fermentation
- NAD + 6-Phospho-D-gluconate -> NADH + CO2 + D-Ribulose5-phosphate in the cytosol. rxn11040 (EC 1.1.1.343, 1.1.1.44), encoded by BJKHBEAE_04020.

ATP biosynthesis
- ADP [cytosol] + Phosphate [cytosol] + 4 H+ [extracellular] <-> H2O [cytosol] + ATP [cytosol] + 3 H+ [cytosol]. F(1)-ATPase (EC 3.6.3.14, 7.1.2.2), encoded by (BJKHBEAE_02040 and BJKHBEAE_02043 and BJKHBEAE_02036 and BJKHBEAE_02042 and BJKHBEAE_02044 and BJKHBEAE_02041) or BJKHBEAE_02039 or BJKHBEAE_02038 or BJKHBEAE_02037.

adenosylcobalamin biosynthesis II (aerobic)
- S-Adenosyl-L-methionine + UroporphyrinogenIII <-> S-Adenosyl-homocysteine + H+ + Precorrin 1 in the cytosol. S-adenosyl-L-methionine:uroporphyrinogen-III C-methyltransferase (EC 2.1.1.107), encoded by BJKHBEAE_02738.
- S-Adenosyl-L-methionine + Precorrin 1 <-> S-Adenosyl-homocysteine + Precorrin 2 in the cytosol. S-adenosyl-L-methionine:precorrin-1 C-methyltransferase (EC 2.1.1.107), encoded by BJKHBEAE_02738.

D-Alanine metabolism
- L-Alanine <-> D-Alanine in the cytosol. alanine racemase (EC 5.1.1.1), encoded by BJKHBEAE_01738 or BJKHBEAE_01461.
- ATP + 2 D-Alanine -> ADP + Phosphate + H+ + Ala-Ala in the cytosol. D-AlanineD-Alanine ligase (ADP-forming) (EC 6.3.2.4), encoded by BJKHBEAE_01585 or BJKHBEAE_02448.

superpathway of methylglyoxal degradation
- D-Lactate + Ubiquinone-8 -> Pyruvate + Ubiquinol-8 in the cytosol. D-lactate dehydrogenase (EC 1.1.-.-, 1.1.2.4, 1.1.5.-), encoded by BJKHBEAE_02608 or BJKHBEAE_03996.

aerobic respiration I (cytochrome c)
- NADH + H+ + Ubiquinone-8 -> NAD + Ubiquinol-8 in the cytosol. dihydronicotinamide adenine dinucleotide-coenzyme Q reductase (EC 1.6.5.2, 1.6.5.3, 1.6.5.9), encoded by BJKHBEAE_01736 or BJKHBEAE_03964 or BJKHBEAE_01382.
- Succinate + Ubiquinone-8 <-> Fumarate + Ubiquinol-8 in the cytosol. fumarate reductase complex (i.e. FRD, involved in anaerobic respiration, repressed in aerobic respiration) (EC 1.3.5.1, 1.3.99.1), encoded by (BJKHBEAE_01842 and BJKHBEAE_03644 and BJKHBEAE_03645 and BJKHBEAE_01843) or BJKHBEAE_03642 or BJKHBEAE_03643 or BJKHBEAE_01844 or BJKHBEAE_01845.

vancomycin resistance I
- H2O + Ala-Ala <-> 2 D-Alanine in the cytosol. D-Ala-D-Ala dipeptidase (EC 3.4.13.22, 3.4.17.14), encoded by BJKHBEAE_03878.

Biosynthesis of unsaturated fatty acids
- H2O + strcoa -> CoA + H+ + ocdca in the cytosol. Stearoyl-CoA hydrolase (EC 3.1.2.2), encoded by BJKHBEAE_02518.

ophiobolin F biosynthesis
- Isopentenyldiphosphate + Geranylgeranyl diphosphate -> PPi + H+ + pendp in the cytosol. geranylgeranyl-diphosphate:isopentenyl-diphosphate transtransferase (EC 2.5.1.81), encoded by BJKHBEAE_01990.

oxalate degradation II
- Oxalate + Formyl-CoA <-> Formate + Oxalyl-CoA in the cytosol. formyl-CoA:oxalate CoA-transferase (EC 2.8.3.16), encoded by BJKHBEAE_00930.

phenylmercury acetate degradation
- NADP + Hg <-> NADPH + H+ + Hg2+ in the cytosol. Hg:NADP+ oxidoreductase (EC 1.16.1.1), encoded by BJKHBEAE_03321.

Selenocompound metabolism
- H2O + ATP + Selenide -> Phosphate + AMP + 2 H+ + Selenophosphate in the cytosol. ATP:selenide, water phosphotransferase (EC 2.7.9.3), encoded by BJKHBEAE_00224.

L-methionine salvage from L-homocysteine
- Homocysteine + S-Methyl-L-methionine <-> 2 L-Methionine + H+ in the cytosol. S-methylmethionine homocysteine transmethylase (EC 2.1.1.10), encoded by BJKHBEAE_04342.

beta-Alanine metabolism
- L-Aspartate + H+ -> CO2 + beta-Alanine in the cytosol. L-aspartate 1-carboxy-lyase (beta-alanine-forming) (EC 4.1.1.11, 4.1.1.15), encoded by BJKHBEAE_01622.
- ATP + beta-Alanine + Pantoate -> PPi + AMP + 2 H+ + PAN in the cytosol. (R)-Pantoate:beta-alanine ligase (AMP-forming) (EC 6.3.2.1), encoded by BJKHBEAE_01624.

pyruvate to cytochrome bo oxidase electron transfer
- H2O + Pyruvate + Ubiquinone-8 -> CO2 + Acetate + Ubiquinol-8 in the cytosol. pyruvic (cytochrome b1) dehydrogenase (EC 1.2.2.2, 1.2.5.1), encoded by BJKHBEAE_00532.

long-chain fatty acid activation
- ATP + CoA + ocdca -> PPi + AMP + H+ + strcoa in the cytosol. acyl-coenzyme A ligase (EC 6.2.1.3), encoded by BJKHBEAE_00184.
- ATP + CoA + Myristic acid -> PPi + AMP + H+ + Myristoyl-CoA in the cytosol. acyl-coenzyme A ligase (EC 6.2.1.3), encoded by BJKHBEAE_00184.

Styrene degradation
- H2O + Acrylamide -> NH3 + Acrylate in the cytosol. AMID5 (EC 3.5.1.4), encoded by BJKHBEAE_03795.

L-ascorbate degradation I (bacterial, anaerobic)
- L-Ascorbate [extracellular] + Phosphoenolpyruvate [cytosol] <-> Pyruvate [cytosol] + L-Ascorbate 6-phosphate [cytosol]. L-ascorbate transport via PEP:Pyr PTS (periplasm), encoded by BJKHBEAE_02839 or BJKHBEAE_02841 or BJKHBEAE_02840.

trehalose biosynthesis I
- UDP-glucose + D-glucose-6-phosphate <-> UDP + Trehalose 6-phosphate in the cytosol. UDPglucose:D-glucose-6-phosphate 1-alpha-D-glucosyltransferase (EC 2.4.1.15), encoded by BJKHBEAE_00094.

superpathway of histidine, purine, and pyrimidine biosynthesis
- S-Dihydroorotate + Ubiquinone-8 -> Orotate + Ubiquinol-8 in the cytosol. (S)-dihydroorotate:quinone oxidoreductase (EC 1.3.3.1, 1.3.5.2), encoded by BJKHBEAE_00458.

9-decynoate biosynthesis
- ATP + Decanoate + ACP -> PPi + AMP + H+ + Decanoyl-ACP in the cytosol. acyl-[acyl-carrier-protein] synthetase  (n-C10:0) (EC 6.2.1.20), encoded by BJKHBEAE_00887 or BJKHBEAE_00887 or BJKHBEAE_01367.

muropeptide degradation
- L-alanine-D-glutamate <-> L-alanine-L-glutamate in the cytosol. L-alanyl-gamma-glutamate epimerase (EC 5.1.1.-, 5.1.1.20), encoded by BJKHBEAE_02875.

sedoheptulose bisphosphate bypass
- ATP + Sedoheptulose7-phosphate -> ADP + H+ + Sedoheptulose 1,7-bisphosphate in the cytosol. ATP:Sedoheptulose 7-phosphate 1-phosphotransferase (EC 2.7.1.11), encoded by BJKHBEAE_03212.

superpathway of purine nucleotides de novo biosynthesis II
- ATP + Formate + GAR -> ADP + Phosphate + H+ + N-Formyl-GAR in the cytosol. glycinamide ribonucleotide transformylase (EC 2.1.2.-), encoded by BJKHBEAE_00140.

pentose phosphate pathway (oxidative branch) I
- NADP + D-glucose-6-phosphate <-> NADPH + H+ + 6-phospho-D-glucono-1-5-lactone in the cytosol. D-glucose-6-phosphate:NADP+ 1-oxidoreductase (EC 1.1.1.363, 1.1.1.49), encoded by BJKHBEAE_00137.

beta-alanine biosynthesis II
- ATP + CoA + Propionate -> PPi + AMP + H+ + Propionyl-CoA in the cytosol. Propanoate:CoA ligase (AMP-forming) (EC 6.2.1.1, 6.2.1.17), encoded by BJKHBEAE_03349.

aminopropanol phosphate biosynthesis II
- H+ + L-2-Amino-acetoacetate -> CO2 + Aminoacetone in the cytosol. L-2-amino-3-oxobutanoate decarboxylation (spontaneous), encoded by BJKHBEAE_03378.

superpathway of fucose and rhamnose degradation
- alpha-L-Rhamnose <-> beta-L-Rhamnose in the cytosol. RXN0-5306 (EC 5.1.3.-, 5.1.3.32), encoded by BJKHBEAE_03537.
- 6-deoxy-alpha-L-galactopyranose <-> 6-deoxy-beta-L-galactopyranose in the cytosol. RXN0-5298 (EC 5.1.3.-, 5.1.3.29), encoded by BJKHBEAE_00856.

thiamine diphosphate biosynthesis I (E. coli)
- 2 H+ + 4-Amino-2-methyl-5-diphosphomethylpyrimidine + (2R,5Z)-4-methyl-5-[2-(phosphonatooxy)ethylidene]-2,5-dihydro-1,3-thiazole-2-carboxylate -> CO2 + PPi + Thiamine phosphate in the cytosol. thiamin phosphate synthase (EC 2.5.1.3), encoded by BJKHBEAE_04064.

thiazole biosynthesis II (aerobic bacteria)
- PPi + Adenylated-ThiS-Proteins -> ATP + C-terminal Gly-Gly residue in the cytosol. ATP:[ThiS] adenylyltransferase (EC 2.7.7.73, 2.7.7.M15), encoded by BJKHBEAE_04063.
- 2 H2O + H+ + (2R,5Z)-4-methyl-5-[2-(phosphonatooxy)ethylidene]-2,5-dihydro-1,3-thiazole-2-carboxylate + C-terminal Gly-Gly residue -> 1-deoxy-D-xylulose5-phosphate + Iminoglycine + C-terminal Gly-NH-CH(2)-C(O)SH residue in the cytosol. thiazole synthase (EC 2.8.1.10), encoded by BJKHBEAE_04061.

bis(guanylyl molybdenum cofactor) biosynthesis
- H+ + Molybdopterin + Mo-molybdopterin <-> H2O + bis(molybdenum cofactor) in the cytosol. rxn41683_c0, encoded by BJKHBEAE_03585.
- 2 GTP + bis(molybdenum cofactor) <-> 2 PPi + bis(guanylyl molybdopterin) cofactor in the cytosol. rxn44539_c0 (EC 2.7.7.77), encoded by BJKHBEAE_03585.

cytidylyl molybdenum cofactor biosynthesis
- CTP + Mo-molybdopterin <-> PPi + MCD in the cytosol. molybdenum cofactor cytidylyltransferase (EC 2.7.7.76), encoded by BJKHBEAE_02339.

prenylated FMNH2 biosynthesis
- FMNH2 + DMAP <-> Phosphate + 3,3,4,5-tetramethyl-7-[(2S,3S,4R)-2,3,4-trihydroxy-5-(phosphonatooxy)pentyl]-2,3-dihydro-1H,7H-naphtho[1,8-fg]pteridine-9,11(8H,10H)-dione in the cytosol. rxn46694_c0 (EC 2.5.1.129), encoded by BJKHBEAE_00993.

biotin biosynthesis II
- L-Lysine + 8-Amino-7-oxononanoate <-> 7-8-Diaminononanoate + Allysine in the cytosol. L-lysine:8-amino-7-oxononanoate aminotransferase (EC 2.6.1.105), encoded by BJKHBEAE_00629.

thiazole biosynthesis I (facultative anaerobic bacteria)
- NADPH + S-Adenosyl-L-methionine + L-Tyrosine <-> NADP + L-Methionine + p-Cresol + 5'-Deoxyadenosine + Iminoglycine in the cytosol. rxn42709_c0 (EC 4.1.99.19), encoded by BJKHBEAE_04060.

guanylyl molybdenum cofactor biosynthesis
- GTP + Mo-molybdopterin <-> PPi + MGD in the cytosol. MobA (EC 2.7.7.77), encoded by BJKHBEAE_03585.

pyruvate fermentation to acetate and lactate I
- NAD + CoA + Pyruvate -> NADH + CO2 + Acetyl-CoA in the cytosol. pyruvate:NAD+ 2-oxidoreductase (CoA-acetylating) (EC 1.2.1.-, 1.2.1.M10, 1.2.4.1), encoded by BJKHBEAE_01605 or BJKHBEAE_01607 or BJKHBEAE_01606 or BJKHBEAE_01607.

arsenic detoxification (yeast)
- H+ [extracellular] + Arsenite [cytosol] <-> H+ [cytosol] + Arsenite [extracellular]. arsenite:proton antiport, encoded by BJKHBEAE_00698 or BJKHBEAE_04080 or BJKHBEAE_00699.

methylerythritol phosphate pathway I
- H2O + 1-Hydroxy-2-methyl-2-butenyl 4-diphosphate + Oxidized-flavodoxins <-> 2 H+ + 2-C-methyl-D-erythritol2-4-cyclodiphosphate + Reduced-flavodoxins in the cytosol. rxn43581_c0 (EC 1.17.7.3), encoded by BJKHBEAE_01189.

lipoate biosynthesis and incorporation III (Bacillus)
- Octanoyl-ACP + Gcv-H <-> H+ + ACP + N(6)-octanoyl-L-lysine residue in the cytosol. octanoyl:GcvH transferase (EC 2.3.1.181), encoded by BJKHBEAE_03149.

glycogen degradation I
- Phosphate + Maltotetraose -> Glucose-1-phosphate + Amylotriose in the cytosol. maltodextrin phosphorylase (EC 2.4.1.1), encoded by BJKHBEAE_02680 or BJKHBEAE_02690.

L-lysine degradation VII
- H2O2 + 2-Oxo-6-aminocaproate -> H2O + CO2 + 5-Aminopentanoate in the cytosol. RXN-8243, no gene assigned.

superpathway of fatty acid biosynthesis II (plant)
- NADPH + H+ + Acetoacetyl-ACP -> Beta-3-hydroxybutyryl-ACPs + NADP in the cytosol. acetoacetyl-[acyl-carrier protein] reductase (EC 1.1.1.100), no gene assigned.
- NADH + H+ + Crotonyl-ACPs -> NAD + Butyryl-ACP in the cytosol. crotonyl-[acp] reductase (EC 1.3.1.9), no gene assigned.

fatty acid elongation -- saturated
- Beta-3-hydroxybutyryl-ACPs -> Crotonyl-ACPs + H2O in the cytosol. beta-hydroxybutyryl acyl carrier protein dehydrase (EC 4.2.1.58), no gene assigned.